One subsystem of S85_minglc_871_04-11-2021 (andreas-wagner-uzh/community-assembly-2022), a genome-scale metabolic model of an organism or community that the file does not name: 3 reactions.
The model file names no subsystems; reactions are grouped by the subsystem or pathway that their identifiers have in BiGG, VMH, KEGG or MetaCyc, so a group may be only a fragment of its pathway.

1. 3-Phospho-D-glycerate 1,2-phosphomutase
   H2O + DPG <=> Phosphate + 3pg  (cytosol)

2. pyruvate:thiamin diphosphate acetaldehydetransferase
   Pyruvate + TPP => CO2 + 2-Hydroxyethyl-ThPP  (cytosol)

3. D-fructose 1,6-diphosphatase
   H2O + 1,6-di-O-phosphonato-beta-D-fructofuranose => Phosphate + 6-O-phosphonato-beta-D-fructofuranose  (cytosol)

Subsystem: Glycolysis / Gluconeogenesis